Generated by homology with MetaCyc database (JunGeng/Microbiota-D3): Rubisco shunt
Organism: Ruminococcaceae bacterium D16
7 reactions and 7 genes.

- 2-phospho-D-glycerate ⇌ 3-phospho-D-glycerate in the system. 2,3-bisphosphoglycerate-independent phosphoglycerate mutase;2,3-bisphosphoglycerate-dependent phosphoglycerate mutase;cofactor-independent phosphoglycerate mutase (EC 5.4.2.12), encoded by WP_008981531.1. Rhea 15904; KEGG R01518.
- 2-phospho-D-glycerate ⇌ phosphoenolpyruvate + H2O in the system. enolase;phosphoglycerate enolase;phosphopyruvate hydratase (EC 4.2.1.11), encoded by WP_008981530.1. Rhea 10167; KEGG R00658.
- ADP + phosphoenolpyruvate + H+ → ATP + pyruvate in the system. pyruvate kinase (EC 2.7.1.40), encoded by WP_008981394.1 or WP_008982823.1. Rhea 18157; KEGG R00200.
- D-erythrose 4-phosphate + D-xylulose 5-phosphate ⇌ beta-D-fructofuranose 6-phosphate + D-glyceraldehyde 3-phosphate in the system. transketolase;D-fructose 6-phosphate:D-glyceraldehyde-3-phosphate glycolaldehydetransferase (EC 2.2.1.1), encoded by WP_040649041.1. Rhea 27629; KEGG R01830, R01067.
- Sedoheptulose7-phosphate + D-glyceraldehyde 3-phosphate ⇌ ribose-5-phosphate + D-xylulose 5-phosphate in the system. transketolase;sedoheptulose-7-phosphate:D-glyceraldehyde-3-phosphate glycoaldehyde transferase (EC 2.2.1.1), encoded by WP_040649041.1. Rhea 10511; KEGG R01641.
- ribose-5-phosphate ⇌ D-ribulose 5-phosphate in the system. ribose-5-phosphate isomerase;ribose-5-phosphate isomerase A;ribose 5-phosphate isomerase (EC 5.3.1.6), encoded by WP_008982048.1. Rhea 14660; KEGG R01056.
- D-ribulose 5-phosphate ⇌ D-xylulose 5-phosphate in the system. ribulose-phosphate 3-epimerase;ribulose phosphate 3-epimerase;pentose-5-phosphate 3-epimerase (EC 5.1.3.1), encoded by WP_008982412.1. Rhea 13680; KEGG R01529.